smallmodel (opencobra/cobratoolbox): Glutathione metabolism
Organism: Homo sapiens
3 reactions and 4 genes.

- H2O [cytosol] + ATP [cytosol] + Reduced glutathione [cytosol] → ADP [cytosol] + Phosphate [cytosol] + Reduced glutathione [mitochondrion]. Glutathione Transport into Mitochondria, no gene assigned.
- Hydrogen peroxide + 2 Reduced glutathione → 2 H2O + Oxidized glutathione in the mitochondrion. Glutathione Peroxidase, Mitochondria (EC 1.11.1.9), encoded by PRDX3 or PRDX3 or GPX4 or GPX1.
- Nicotinamide adenine dinucleotide + 2 Reduced glutathione ⇌ Nicotinamide adenine dinucleotide - reduced + Oxidized glutathione in the mitochondrion. Glutathione:NAD+ Oxidoreductase, encoded by GSR.

Genes: PRDX3, GPX4, GPX1, GSR